Pichia pastoris (opencobra/cobratoolbox), a genome-scale metabolic model of Komagataella pastoris: subsystems with one or two reactions

- H2O_H2O + Leukotriene A4_C20H30O3 => Leukotriene B4_C20H32O4 in the cytoplasm. (7E,9E,11Z,14Z)-(5S,6S)-5,6-Epoxyicosa-7,9,11,14-tetraenoate hydrolase, encoded by PAS_chr2-1_0487.
Subsystem: Fatty ac

- 2-Oxoglutarate_C5H6O5 + Oxygen_O2 + Naringenin_C15H12O5 => CO2_CO2 + Succinate_C4H6O4 + Dihydrokaempferol_C15H12O6 in the cytoplasm. flavanone,2-oxoglutarate:oxygen oxidoreductase (3-hydroxylating), encoded by PAS_chr3_0366.
- H+_H + NADPH_C21H30N7O17P3 + Dihydrokaempferol_C15H12O6 => NADP+_C21H29N7O17P3 + cis-3,4-Leucopelargonidin_C15H14O6 in the cytoplasm. cis-3,4-leucopelargonidin:NADP+ 4-oxidoreductase, encoded by PAS_chr3_0014 or PAS_chr3_0446 or PAS_chr3_0447 or PAS_chr3_0448 or PAS_chr3_0449 or PAS_chr4_0336.
Subsystem: Flavonoid biosynthesis

- O-1-Alk-1-enyl-2-acyl-sn-glycero-3-phosphoethanolamine_C8H14NO7PR2 + Choline_C5H14NO <=> Plasmenylcholine_C11H21NO7PR2 + Ethanolamine_C2H7NO in the cytoplasm. Transferring nitrogenous groups, encoded by PAS_chr1-4_0392.
- H2O_H2O + 1-(1-Alkenyl)-sn-glycero-3-phosphoethanolamine_C7H15NO6PR => 1-(1-Alkenyl)-sn-glycerol_C5H9O3R + Ethanolamine phosphate_C2H8NO4P in the cytoplasm. Lysoplasmalogen ethanolamine phosphohydrolase, encoded by PAS_chr1-1_0480.
Subsystem: Ether lipid metabolism

- Acetyl-CoA_C23H38N7O17P3S + Carnitine_C7H16NO3 <=> CoA_C21H36N7O16P3S + O-Acetylcarnitine_C9H18NO4 in the mitochondria. Acetyl-CoA:carnitine O-acetyltransferase, encoded by PAS_chr1-4_0074 or PAS_chr3_0761.
- Acetyl-CoA_C23H38N7O17P3S + Carnitine_C7H16NO3 <=> CoA_C21H36N7O16P3S + O-Acetylcarnitine_C9H18NO4 in the peroxisome. Acetyl-CoA:carnitine O-acetyltransferase, encoded by PAS_chr3_0069.
Subsystem: Carnitine O-acetyltransferase

- CoA_C21H36N7O16P3S + ATP_C10H16N5O13P3 + Acetoacetate_C4H6O3 <=> Diphosphate_P2H4O7 + AMP_C10H14N5O7P + Acetoacetyl-CoA_C25H40N7O18P3S in the mitochondria. Acetoacetate:CoA ligase (AMP-forming), no gene assigned.
Subsystem: Butanoate metabolism

- H2O_H2O [peroxisome] <=> H2O_H2O [cytoplasm]. H2O peroxisomal transport, no gene assigned.
- Citrate_C6H8O7 [cytoplasm] <=> Citrate_C6H8O7 [peroxisome]. Citrate peroxisomal transport, no gene assigned.
Subsystem: Peroxisomal Transport

- CO2_CO2 [Golgi apparatus] <=> CO2_CO2 [cytoplasm]. CO2 golgi transport, no gene assigned.
Subsystem: Golgi trasnport

- H+_H [cytoplasm] + alpha,alpha-Trehalose_C12H22O11 [cytoplasm] <=> H+_H [vacuole] + alpha,alpha-Trehalose_C12H22O11 [vacuole]. alpha,alpha-Trehalose vacuolar transport, no gene assigned.
- D-Mannose_C6H12O6 [vacuole] <=> D-Mannose_C6H12O6 [cytoplasm]. D-Mannose vacuolar transport, no gene assigned.
Subsystem: Vacuolar trasnport

- 40.7 ATP_C10H16N5O13P3 + 40.7 H2O_H2O + 1.701 1,3-beta-D-Glucan + 0.0096 alpha,alpha-Trehalose_C12H22O11 + 0.1689 Glycogen_C24H42O21 + 0.051 AMP_C10H14N5O7P + 0.33208 L-Alanine_C3H7NO2 + 0.2689 L-Glutamate_C5H9NO4 + 0.15382 L-Aspartate_C4H7NO4 + 0.19585 L-Arginine_C6H14N4O2 + 0.15382 L-Asparagine_C4H8N2O3 + 0.2689 L-Glutamine_C5H10N2O3 + 0.040222 L-Ornithine_C5H12N2O2 + 0.13623 L-Proline_C5H9NO2 + 0.22237 L-Lysine_C6H14N2O2 + 0.24035 Glycine_C2H5NO2 + 0.20297 L-Valine_C5H11NO2 + 0.24287 L-Leucine_C6H13NO2 + 0.14544 L-Isoleucine_C6H13NO2 + 0.10532 L-Phenylalanine_C9H11NO2 + 0.074636 L-Tyrosine_C9H11NO3 + 0.22018 L-Serine_C3H7NO3 + 0.046031 L-Tryptophan_C11H12N2O2 + 0.19541 L-Threonine_C4H9NO3 + 0.0057539 L-Cysteine_C3H7NO2S + 0.024879 L-Methionine_C5H11NO2S + 0.051 GMP_C10H14N5O8P + 0.00082 dGMP_C10H14N5O7P + 0.00118 dAMP_C10H14N5O6P + 0.067 UMP_C9H13N2O9P + 0.05 CMP_C9H14N3O8P + 0.00082 dCMP_C9H14N3O7P + 0.00118 dTMP_C10H15N2O8P + 0.20522 (9Z,12Z,15Z)-Octadecatrienoic acid_C18H30O2 + 0.05984 L-Histidine_C6H9N3O2 + 0.16654 Hexadecanoic acid_C16H32O2 + 0.03292 Octadecanoic acid_C18H36O2 + 0.05956 (9Z)-Hexadecenoic acid_C16H30O2 + 0.33054 (9Z)-Octadecenoic acid_C18H34O2 + 0.20522 (9Z,12Z)-Octadecadienoic acid_C18H32O2 + 0.001 1,2-Diacyl-sn-glycerol 3-phosphate_C5H7O8PR2 + 0.001 Phosphatidylserine_C8H12NO10PR2 + 0.002 Cardiolipin_C13H18O17P2R4 + 0.064 Phosphatidylethanolamine_C7H12NO8PR2 + 0.116 Phosphatidylcholine_C10H18NO8PR2 + 0.003 1-Phosphatidyl-D-myo-inositol_C11H17O13PR2 + 0.002 Zymosterol_C27H44O + 0.0388 Ergosterol_C28H44O + 0.0007 Episterol_C28H46O + 0.0007 Fecosterol_C28H46O + 0.0002 Lanosterol_C30H50O => 40.7 ADP_C10H15N5O10P2 + 40.7 Orthophosphate_H3PO4 + Biomass in the cytoplasm. Biomass formation, no gene assigned.
Subsystem: GrowthRate

- 2.26 ATP_C10H16N5O13P3 + 2.26 H2O_H2O => 2.26 ADP_C10H15N5O10P2 + 2.26 Orthophosphate_H3PO4 in the cytoplasm. Maintenance, no gene assigned.
Subsystem: Maintenance